AGORA2 Escherichia coli KTE165: ROS detoxification
Organism: Escherichia coli KTE165
3 reactions and 8 genes.

reaction | equation | compartment | EC | gene rule | PMID
SPODM: Superoxide Dismutase | 2 H+ + 2 superoxide -> Hydrogen peroxide + O2 | cytosol | 1.15.1.1 | A31K_RS15185 or (A31K_RS04955 or WP_000007283.1) or A31K_RS05000 or WP_001296099.1 | -
THIORDXi: hydrogen peroxide reductase (thioredoxin) | Hydrogen peroxide + Reduced thioredoxin -> 2 H2O + Oxidized thioredoxin | cytosol | 1.11.1.7 | A31K_RS15900 | -
r0010: Hydrogen-Peroxide:Hydrogen-Peroxide Oxidoreductase Ec:1.11.1.6 | 2 Hydrogen peroxide -> 2 H2O + O2 | cytosol | 1.11.1.6 | (A31K_RS15010 or A31K_RS04590) or (A31K_RS04590 or A31K_RS15010) | -